One subsystem of nies144 (asaldivar93/haematococcus_lacustris), a genome-scale metabolic model of an organism or community that the file does not name: 11 reactions and 1 gene.

1. dolichyl-diphosphooligosaccharide-protein glycotransferase
   protein-linked asparagine residue (N-glycosylation site) + PP-Dol(-a1)GlcNAc(4-b1)GlcNAc(4-b1)Man[(6-a1)Man[(6-a1)Man(2-a1)Man](3-a1)Man(2-a1)Man](3-a1)Man(2-a1)Man(2-a1)Man(3-a1)Glc(3-a1)Glc(2-a1)Glc -> Asn(-b1)GlcNAc(4-b1)GlcNAc(4-b1)Man[(6-a1)Man[(6-a1)Man(2-a1)Man](3-a1)Man(2-a1)Man](3-a1)Man(2-a1)Man(2-a1)Man(3-a1)Glc(3-a1)Glc(2-a1)Glc + Dolichyl diphosphate + 3 H+  (cytoplasm)

2. dolichyl-diphosphate phosphohydrolase, EC 3.6.1.43
   Dolichyl diphosphate + H2O -> Dolichol phosphate + H+ + Phosphate  (cytoplasm)

3. dolichyl-phosphate beta-D-mannosyltransferase
   Dolichol phosphate + GDP-D-mannose -> Dolichyl phosphate D-mannose + GDP  (cytoplasm)

4. dolichyl-phosphate-mannose-glycolipid alpha-mannosyltransferase (doldpglcnacglcnacman(manman)manmanman)
   PP-Dol(-a1)GlcNAc(4-b1)GlcNAc(4-b1)Man[(6-a1)Man](3-a1)Man(2-a1)Man(2-a1)Man + Dolichyl phosphate D-mannose -> PP-Dol(-a1)GlcNAc(4-b1)GlcNAc(4-b1)Man[(6-a1)Man(3-a1)Man](3-a1)Man(2-a1)Man(2-a1)Man + Dolichol phosphate + H+  (cytoplasm)

5. alpha-1,2-mannosyltransferase (doldpglcnacglcnacman(manmanman)manmanman)
   PP-Dol(-a1)GlcNAc(4-b1)GlcNAc(4-b1)Man[(6-a1)Man(3-a1)Man](3-a1)Man(2-a1)Man(2-a1)Man + Dolichyl phosphate D-mannose -> PP-Dol(-a1)GlcNAc(4-b1)GlcNAc(4-b1)Man[(6-a1)Man(3-a1)Man(2-a1)Man](3-a1)Man(2-a1)Man(2-a1)Man + Dolichol phosphate + H+  (cytoplasm)

6. dolichyl-phosphate-mannose-glycolipid alpha-mannosyltransferase (doldpglcnacglcnacman(man(man)manman)manmanman)
   PP-Dol(-a1)GlcNAc(4-b1)GlcNAc(4-b1)Man[(6-a1)Man(3-a1)Man(2-a1)Man](3-a1)Man(2-a1)Man(2-a1)Man + Dolichyl phosphate D-mannose -> PP-Dol(-a1)GlcNAc(4-b1)GlcNAc(4-b1)Man[(6-a1)Man[(6-a1)Man](3-a1)Man(2-a1)Man](3-a1)Man(2-a1)Man(2-a1)Man + Dolichol phosphate + H+  (cytoplasm)

7. UDP-GlcNAc:dolichyl-phosphate N-acetylglucosaminephosphotransferase
   Dolichol phosphate + 2 H+ + UDP-N-acetyl-D-glucosamine -> PP-Dol(-a1)GlcNAc + UMP  (cytoplasm)

8. UDP-GlcNAc:dolichyl-pyrophosphoryl-GlcNAc GlcNAc transferase
   PP-Dol(-a1)GlcNAc + UDP-N-acetyl-D-glucosamine -> PP-Dol(-a1)GlcNAc(4-b1)GlcNAc + H+ + UDP  (cytoplasm)

9. alpha-1,3-mannosyltransferase (doldpglcnacglcnacmanman)
   PP-Dol(-a1)GlcNAc(4-b1)GlcNAc(4-b1)Man + GDP-D-mannose -> PP-Dol(-a1)GlcNAc(4-b1)GlcNAc(4-b1)Man(3-a1)Man + GDP + H+  (cytoplasm)
   Genes: GFH11413.1

10. alpha-1,6-mannosyltransferase (doldpglcnacglcnacman(man)man)
   PP-Dol(-a1)GlcNAc(4-b1)GlcNAc(4-b1)Man(3-a1)Man + GDP-D-mannose -> PP-Dol(-a1)GlcNAc(4-b1)GlcNAc(4-b1)Man[(6-a1)Man](3-a1)Man + GDP + H+  (cytoplasm)
   Genes: GFH11413.1

11. mannosyl-oligosaccharide 1,3-1,6-alpha-mannosidase (asnglcnacglcnacman(man)man)
   Asn(-b1)GlcNAc(4-b1)GlcNAc(4-b1)Man[(6-a1)Man[(6-a1)Man](3-a1)Man](3-a1)Man + 2 H2O -> Asn(-b1)GlcNAc(4-b1)GlcNAc(4-b1)Man[(6-a1)Man](3-a1)Man + 2 D-Mannose  (cytoplasm)

Subsystem: G_N-Glycan biosynthesis